One subsystem of SRR9220393.asm1 (Gibbons-Lab/2021_microbiome_course_data), a genome-scale metabolic model of an organism or community that the file does not name: 3 reactions and 3 genes.
The model file names no subsystems; reactions are grouped by the subsystem or pathway that their identifiers have in BiGG, VMH, KEGG or MetaCyc, so a group may be only a fragment of its pathway.

- D-Glucose 6-phosphate -> 1D-myo-Inositol 1-phosphate in the cytosol. Myo Inositol 1 phosphate synthase (EC 5.5.1.4), encoded by k141_140_3.
- D-Glucose 6-phosphate <-> 1D-myo-Inositol 3-phosphate in the cytosol. 1D-myo-inositol-3-phosphate lyase (isomerizing) (EC 5.5.1.4), no gene assigned.
- H2O + 1D-myo-Inositol 3-phosphate -> Myo-Inositol + Phosphate in the cytosol. 1D-myo-Inositol 3-phosphate phosphohydrolase (EC 3.1.3.25), encoded by k141_18_18 or k141_227_12.

Genes: k141_140_3, k141_18_18, k141_227_12

Subsystem: Inositol phosphate metabolism